Phosphatidylcholine Biosynthesis PC(22:5(4Z,7Z,10Z,13Z,16Z)/18:1(9Z)) (SMP0131241, PW132909)

Organism: Mus musculus
Category: Metabolite Pathway / Metabolic
Propagated by homology from PW015789

Summary
Phosphatidylcholines (PC) are a class of phospholipids that incorporate a phosphocholine headgroup into a diacylglycerol backbone. They are the most abundant phospholipid in eukaryotic cell membranes and has both structural and signalling roles. In eukaryotes, there exist two phosphatidylcholine biosynthesis pathways: the Kennedy pathway and the methylation pathway. The Kennedy pathway begins with the direct phosphorylation of free choline into phosphocholine followed by conversion into CDP-choline and subsequently phosphatidylcholine. It is the major synthesis route in animals. The methylation pathway involves the 3 successive methylations of phosphatidylethanolamine to form phosphatidylcholine. The first reaction of the Kennedy pathway involves the cytosol-localized enzyme choline/ethanolamine kinase catalyzing the conversion of choline into phosphocholine. Second, choline-phosphate cytidylyltransferase, localized to the endoplasmic reticulum membrane, catalyzes the conversion of phosphocholine to CDP-choline. Last, choline/ethanolaminephosphotransferase catalyzes phosphatidylcholine biosynthesis from CDP-choline. It requires either magnesium or manganese ions as cofactors. A parallel Kennedy pathway forms phosphatidylethanolamine from ethanolamine - the only difference being a different enzyme, ethanolamine-phosphate cytidylyltransferase, catalyzing the second step. Phosphatidylethanolamine is also synthesized from phosphatidylserine in the mitochondrial membrane by phosphatidylserine decarboxylase. Phosphatidylethanolamine funnels into the methylation pathway in which phosphatidylethanolamine N-methyltransferase (PEMT) then catalyzes three sequential N-methylation steps to convert phosphatidylethanolamine to phosphatidylcholine. PEMT uses S-adenosyl-L-methionine as a methyl donor.

Reactions among these elements
1. Ethanolamine + Adenosine triphosphate => O-Phosphoethanolamine + Adenosine diphosphate + Hydrogen Ion; catalyst: Choline/ethanolamine kinase (Chka)
2. Cytidine triphosphate + O-Phosphoethanolamine => Pyrophosphate + CDP-ethanolamine; catalyst: Ethanolamine-phosphate cytidylyltransferase (Pcyt2)
3. CDP-ethanolamine + DG(22:5(4Z,7Z,10Z,13Z,16Z)/18:1(9Z)/0:0) => Cytidine monophosphate + PE(22:5(4Z,7Z,10Z,13Z,16Z)/18:1(9Z)); catalyst: Choline/ethanolaminephosphotransferase
4. S-Adenosylmethionine + PE(22:5(4Z,7Z,10Z,13Z,16Z)/18:1(9Z)) => S-Adenosylhomocysteine + PE-NMe(22:5(4Z,7Z,10Z,13Z,16Z)/18:1(9Z)); catalyst: Phosphatidylethanolamine N-methyltransferase
5. PE-NMe(22:5(4Z,7Z,10Z,13Z,16Z)/18:1(9Z)) + S-Adenosylmethionine => PE-NMe2(22:5(4Z,7Z,10Z,13Z,16Z)/18:1(9Z)) + S-Adenosylhomocysteine; catalyst: Phosphatidylethanolamine N-methyltransferase
6. S-Adenosylmethionine + PE-NMe2(22:5(4Z,7Z,10Z,13Z,16Z)/18:1(9Z)) => S-Adenosylhomocysteine + PC(22:5(4Z,7Z,10Z,13Z,16Z)/18:1(9Z)); catalyst: Phosphatidylethanolamine N-methyltransferase
7. Choline + Adenosine triphosphate => Phosphorylcholine + Adenosine diphosphate; catalyst: Choline/ethanolamine kinase (Chka)
8. Phosphorylcholine + Cytidine triphosphate + Hydrogen Ion => CDP-Choline + Pyrophosphate; catalyst: Choline-phosphate cytidylyltransferase (Pcyt1a)
9. CDP-Choline + DG(22:5(4Z,7Z,10Z,13Z,16Z)/18:1(9Z)/0:0) => Cytidine monophosphate + Hydrogen Ion + PC(22:5(4Z,7Z,10Z,13Z,16Z)/18:1(9Z)); catalyst: Choline/ethanolaminephosphotransferase
10. PS(22:5(4Z,7Z,10Z,13Z,16Z)/18:1(9Z)) => PE(22:5(4Z,7Z,10Z,13Z,16Z)/18:1(9Z)) + Carbon dioxide; catalyst: Phosphatidylserine decarboxylase

Proteins
Ethanolamine-phosphate cytidylyltransferase (Pcyt2, Q922E4); Phosphatidylethanolamine N-methyltransferase (Pemt, Q61907); Phosphatidylethanolamine N-methyltransferase (Pemt, Q8R0I1); Choline-phosphate cytidylyltransferase; Choline/ethanolamine kinase; Choline/EthanolaminePhosphoTransferase

Genes in the diagram
Chka, Cept1

Metabolites
Adenosine diphosphate; Adenosine triphosphate; Carbon dioxide; CDP-Choline; CDP-ethanolamine; Choline; Cytidine monophosphate; Cytidine triphosphate; DG(22:5(4Z,7Z,10Z,13Z,16Z)/18:1(9Z)/0:0); Ethanolamine; Hydrogen Ion; O-Phosphoethanolamine; PC(22:5(4Z,7Z,10Z,13Z,16Z)/18:1(9Z)); PE(22:5(4Z,7Z,10Z,13Z,16Z)/18:1(9Z)); PE-NMe(22:5(4Z,7Z,10Z,13Z,16Z)/18:1(9Z)); PE-NMe2(22:5(4Z,7Z,10Z,13Z,16Z)/18:1(9Z)); Phosphorylcholine; PS(22:5(4Z,7Z,10Z,13Z,16Z)/18:1(9Z)); Pyrophosphate; S-Adenosylhomocysteine; S-Adenosylmethionine

References
PMID 8307580, PMID 7918629, PMID 9148929, PMID 15489334, PMID 21183079, PMID 9714798, PMID 10706593, PMID 19468303